AGORA2 Bacillus mojavensis RO H 1, a genome-scale metabolic model of Bacillus mojavensis RO H 1: subsystems with one or two reactions

1. Salicylate hydroxylase (EC 1.14.13.1)
   1-Hydroxy-2-naphthoate + 2 H+ + NADH + O2 -> 1,2-Naphthalenediol + CO2 + H2O + NAD+  (cytosol)
   Genes: g.206745.CDS.247
2. salicylate,NADH:oxygen oxidoreductase (1-hydroxylating, decarboxylating), EC 1.14.13.1
   H+ + NADH + O2 + Salicylic acid, o-Hydroxybenzoic acid -> Catechol + CO2 + H2O + NAD+  (cytosol)
   Genes: g.206745.CDS.247
Subsystem: Polycyclic aromatic hydrocarbon degradation

1. 4-oxalocrotonate tautomerase, EC 5.3.2.6
   2-Hydroxymuconate <-> 4-Oxalocrotonate  (cytosol)
   Genes: g.206745.CDS.2815 or g.206745.CDS.2783
Subsystem: Benzoate degradation

1. Cytochrome Cbb3 oxidase (Ubiquinol), EC 1.10.3.10
   4 H+ [cytosol] + 0.5 O2 [cytosol] + Ubiquinol-8 [cytosol] -> H2O [cytosol] + 4 H+ [extracellular space] + Ubiquinone-8 [cytosol]
   Genes: 1051501.3.peg.932 and 1051501.3.peg.933 and 1051501.3.peg.934 and 1051501.3.peg.935
2. Inorganic Diphosphatase, EC 3.6.1.1
   H2O + Diphosphate -> H+ + 2 phosphate  (cytosol)
   Genes: g.206745.CDS.1722
Subsystem: Oxidative phosphorylation

1. NG,NG-Dimethyl-L-arginine dimethylamidohydrolase, EC 3.5.3.18
   NG,NG-Dimethyl-L-arginine + H2O <-> L-citrulline + Dimethylamine  (cytosol)
   Genes: g.206745.CDS.1035
2. Peptide-methionine thioredoxin-disulfide S-oxidoreductase
   H2O + Peptide-L-methionine + Oxidized thioredoxin <-> Peptide-L-methionine (R)-S-oxide + Reduced thioredoxin  (cytosol)
   Genes: g.206745.CDS.2534
Subsystem: Others

1. Glucose-1-Phosphate Thymidylyltransferase, EC 2.7.7.24
   dTTP + D-Glucose 1-phosphate + H+ -> dTDP-glucose(2-) + Diphosphate  (cytosol)
   Genes: g.206745.CDS.2989
2. DTDPglucose 4, 6-Dehydratase, EC 4.2.1.46
   dTDP-glucose(2-) -> dTDP-4-dehydro-6-deoxy-alpha-D-glucose(2-) + H2O  (cytosol)
   Genes: g.206745.CDS.2302
Subsystem: Nucleotide sugar metabolism

1. B-galactosidase (Lactulose)
   H2O + Lactulose -> D-Fructose + D-Galactose  (cytosol)
   Genes: 1051501.3.1996_16.peg or 1051501.3.480_16.peg
Subsystem: Heparan sulfate degradation

1. glutamyl-tRNA reductase, EC 1.2.1.70
   L-Glutamyl-tRNA(Glu) + H+ + NADPH -> L-Glutamate 1-semialdehyde + NADP+ + tRNA (Glu)  (cytosol)
   Genes: g.206745.CDS.3169
2. Glutamyl-tRNA synthetase, EC 6.1.1.17
   ATP + L-glutamate + tRNA (Glu) -> AMP + L-Glutamyl-tRNA(Glu) + Diphosphate  (cytosol)
   Genes: g.206745.CDS.282
Subsystem: tRNA Charging

1. Carboxylic Acid Dissociation, EC 4.2.1.1
   CO2 + H2O <-> H+ + Bicarbonate  (cytosol)
   Genes: g.206745.CDS.3489 or g.206745.CDS.136 or g.206745.CDS.3388
2. Peroxidase (Multiple Substrates), EC 1.11.1.21, 1.11.1.6, 1.11.1.7
   Hydrogen peroxide + methanol -> formaldehyde + 2 H2O  (cytosol)
   Genes: g.206745.CDS.2163 or g.206745.CDS.3711 or g.206745.CDS.2858 or g.206745.CDS.1971 or g.206745.CDS.790
Subsystem: Miscellaneous

1. Isopentenyl-Diphosphate D-Isomerase, EC 5.3.3.2
   Isopentenyl diphosphate <-> Dimethylallyl diphosphate  (cytosol)
   Genes: g.206745.CDS.2325
2. Mevalonate Kinase (ATP) Cytosol
   ATP + (R)-mevalonate -> (R)-5-phosphonatomevalonate(3-) + ADP + H+  (cytosol)
   Genes: g.206745.CDS.4093 or g.206745.CDS.845
Subsystem: Squalene and cholesterol synthesis

1. 3-deoxy-manno-octulosonate cytidylyltransferase, EC 2.7.7.38
   CTP + 3-Deoxy-D-manno-2-octulosonate -> CMP-3-deoxy-D-manno-octulosonate + Diphosphate  (cytosol)
   Genes: g.206745.CDS.1973
2. dTDP-4-dehydrorhamnose reductase, reversible, EC 1.1.1.133
   dTDP-4-dehydro-6-deoxy-L-mannose(2-) + H+ + NADPH <-> dTDP-L-rhamnose + NADP+  (cytosol)
   Genes: g.206745.CDS.2230 or g.206745.CDS.2230
Subsystem: Lipopolysaccharide biosynthesis

1. 3-Sulfoalanine Carboxy-Lyase, EC 4.1.1.15, 4.1.1.29
   L-cysteate(1-) + H+ -> CO2 + Taurine  (cytosol)
   Genes: g.206745.CDS.674 or g.206745.CDS.1688
Subsystem: Taurine and hypotaurine metabolism

1. Sialidase, Cytosol (Neu2)
   GT1b + H2O -> N-acetylneuraminate + GD1b  (cytosol)
   Genes: g.206745.CDS.4059 or g.206745.CDS.4115
Subsystem: O-glycan degradation

1. Retinol Dehydrogenase (All-Trans), EC 1.1.1.1, 1.1.1.105
   NAD+ + All-trans-Retinol <-> H+ + NADH + All-trans-Retinal  (cytosol)
   Genes: g.206745.CDS.1933 or g.206745.CDS.3819 or g.206745.CDS.2708
Subsystem: Vitamin A metabolism

1. RE1944, EC 2.3.1.65
   ATP + Lipoate <-> lipoyl-AMP(1-) + Diphosphate  (cytosol)
   Genes: g.206745.CDS.3312 or g.206745.CDS.2974 or g.206745.CDS.1552
Subsystem: Lipoate metabolism

1. Sedoheptulose 1,7-bisphosphate 1-phosphohydrolase
   H2O + Sedoheptulose 1,7-bisphosphate -> phosphate + Sedoheptulose 7-phosphate  (cytosol)
   Genes: g.206745.CDS.3401
Subsystem: Carbon fixation in photosynthetic organisms

1. Isochorismate pyruvate-lyase (salicylate-forming), EC 4.1.99.-
   Isochorismate -> Pyruvate + Salicylic acid, o-Hydroxybenzoic acid  (cytosol)
   Genes: g.206745.CDS.1615
Subsystem: Biosynthesis of siderophore group nonribosomal peptides

1. Selanocystathionine Beta-Synthase, EC 4.2.1.22
   Selenohomocysteine + L-serine -> H2O + Selenocystathionine  (cytosol)
   Genes: g.206745.CDS.3315
Subsystem: Selenoamino acid metabolism

1. ATP:Pantothenate 4-Phosphotransferase, EC 2.7.1.33
   N-[(R)-pantothenoyl]-L-cysteinate + ATP <-> N-((R)-4-Phosphopantothenoyl)-L-cysteine + ADP + H+  (cytosol)
   Genes: g.206745.CDS.2644
Subsystem: CoA catabolism

1. Alcohol Dehydrogenase Bile Acid Biosynthesis
   NAD+ + 5beta-cholestane-3alpha,7alpha,26-triol <-> H+ + NADH + 3alpha,7alpha-dihydroxy-5beta-cholestan-26-al  (cytosol)
   Genes: g.206745.CDS.1933 or g.206745.CDS.3819 or g.206745.CDS.2708
Subsystem: Bile acid synthesis